Drug metabolism in Helicobacter pylori F16
Subsystem of AGORA2 Helicobacter pylori F16, a genome-scale metabolic model of Helicobacter pylori F16, version 2.01. It holds 4 reactions and 1 gene.
Reactions are grouped by the subsystem they have in other AGORA2 strains.

1. Chloramphenicol Microbiota nitroreduction
   Chloramphenicol + H+ + NADPH ⇌ H2O + NADP+ + Nitrosochloramphenicol  (cytoplasm)
   Genes: 866344.4.691.peg

2. Cytochrome Cbb3 oxidase (Ubiquinol), periplasmatic
   4 H+ [cytoplasm] + 0.5 O2 [cytoplasm] + Ubiquinol-8 [cytoplasm] → H2O [cytoplasm] + 4 H+ [periplasm] + Ubiquinone-8 [cytoplasm]

3. Clonazepam Microbiota nitroreduction
   Clonazepam + 3 H+ + 3 NADPH ⇌ 7-Aminoclonazepam + 2 H2O + 3 NADP+  (cytoplasm)
   Genes: 866344.4.691.peg

4. Nitrazepam Microbiota nitroreduction
   3 H+ + 3 NADPH + Nitrazepam, Benzalin, Neozepam ⇌ 7-Amino Nitrozepam + 2 H2O + 3 NADP+  (cytoplasm)
   Genes: 866344.4.691.peg